Thiamine metabolism in Saccharomyces cerevisiae S288C
Subsystem of Model Exported from COBRA Toolbox (hongzhonglu/yeast_GEM_multi_omics_analysis), a genome-scale metabolic model of Saccharomyces cerevisiae S288C. It holds 11 reactions and 6 genes.

1. 4-amino-5-hydroxymethyl-2-methylpyrimidine synthetase
   5'-phosphoribosyl-5-aminoimidazole -> 4-amino-5-hydroxymethyl-2-methylpyrimidine + glycolaldehyde + H+ + phosphate  (cytoplasm)
   Genes: THI5
   Note: model.S(601,2491) curated (PR #222)

2. hydroxymethylpyrimidine kinase (ATP)
   4-amino-5-hydroxymethyl-2-methylpyrimidine + ATP -> 4-amino-2-methyl-5-phosphomethylpyrimidine + ADP + H+  (cytoplasm)
   Genes: THI20 or THI21 or THI22

3. phosphomethylpyrimidine kinase
   4-amino-2-methyl-5-phosphomethylpyrimidine + ATP -> 4-amino-2-methyl-5-diphosphomethylpyrimidine + ADP  (cytoplasm)
   Genes: THI20 or THI21 or THI22

4. thiamine-phosphate diphosphorylase
   4-amino-2-methyl-5-diphosphomethylpyrimidine + 4-methyl-5-(2-phosphonooxyethyl)thiazole + H+ -> diphosphate + TMP  (cytoplasm)
   Genes: THI6

5. thiamine-phosphate kinase
   ATP + TMP -> ADP + TDP  (cytoplasm)

6. thiamine phosphate synthase
   4-amino-2-methyl-5-diphosphomethylpyrimidine + 2 H+ + 2-(2-carboxy-4-methylthiazol-5-yl)ethyl phosphate <-> CO2 + diphosphate + TMP  (cytoplasm)
   Genes: THI6
   Note: New rxns from databases curation (PR #304)

7. thiaminase
   H2O + thiamine -> 4-amino-5-hydroxymethyl-2-methylpyrimidine + 5-(2-hydroxyethyl)-4-methylthiazole + H+  (cytoplasm)

8. hydroxyethylthiazole kinase
   5-(2-hydroxyethyl)-4-methylthiazole + ATP -> 4-methyl-5-(2-phosphonooxyethyl)thiazole + ADP + H+  (cytoplasm)
   Genes: THI6

9. thiazole phosphate synthesis (ribose 5-phosphate)
   H+ + L-cysteine + L-glycine + O-acetyl-L-homoserine + ribose-5-phosphate -> 4-methyl-5-(2-phosphonooxyethyl)thiazole + acetate + ammonium + CO2 + gamma-aminobutyrate + 3 H2O + pyruvate  (cytoplasm)

10. thiazole phosphate synthesis (xylulose 5-phosphate)
   D-xylulose 5-phosphate + H+ + L-cysteine + L-glycine + O-acetyl-L-homoserine -> 4-methyl-5-(2-phosphonooxyethyl)thiazole + acetate + ammonium + CO2 + gamma-aminobutyrate + 3 H2O + pyruvate  (cytoplasm)

11. L-cysteine:sulfur-acceptor sulfurtransferase
   (sulfur carrier)-H + L-cysteine <-> L-alanine + (sulfur carrier)-SH  (cytoplasm)
   Genes: NFS1
   Note: added after new annotation (PR #142)

Genes: THI6, THI20, THI21, THI22, THI5, NFS1